MegaModel for ASV00177;seqs=186095;samples=840 from 1 members (ModelSEED/MicrobiomeNotebooks): Terpenoid backbone biosynthesis
Organism: an organism or community that the file does not name
5 reactions and 2 genes.
The model file names no subsystems; reactions are grouped by the subsystem or pathway that their identifiers have in BiGG, VMH, KEGG or MetaCyc, so a group may be only a fragment of its pathway.

reaction | equation | compartment | EC | gene rule | PMID
4-hydroxy-3-methylbut-2-enyl diphosphate reductase (NADP), reversible | 1-hydroxy-2-methyl-2-(E)-butenyl 4-diphosphate + proton + Nicotinamide adenine dinucleotide phosphate - reduced ⇌ Dimethylallyl diphosphate + Water + Nicotinamide adenine dinucleotide phosphate | cytosol | 1.17.1.2 | ADH68_RS13755 | -
1-deoxy-D-xylulose reductoisomerase, reversible | 1-deoxy-D-xylulose 5-phosphate + proton + Nicotinamide adenine dinucleotide phosphate - reduced ⇌ 2-C-methyl-D-erythritol 4-phosphate + Nicotinamide adenine dinucleotide phosphate | cytosol | 1.1.1.267 | ADH68_RS03410 | -
isopentenyl-diphosphateNAD(P)+ oxidoreductase | 1-hydroxy-2-methyl-2-(E)-butenyl 4-diphosphate + proton + Nicotinamide adenine dinucleotide phosphate - reduced → Water + Isopentenyl diphosphate + Nicotinamide adenine dinucleotide phosphate | cytosol | 1.17.1.2 | ADH68_RS13755 | -
all-trans-Heptaprenyltransferase | all-trans-Heptaprenyl diphosphate + Isopentenyl diphosphate → all-trans-Octaprenyl diphosphate + Diphosphate | cytosol | 2.5.1.90 | - | -
Hexaprenyl-pyrophosphate-synthase | Farnesyl diphosphate + 3 Isopentenyl diphosphate → all-trans-Hexaprenyl diphosphate + 3 Diphosphate | cytosol | 2.5.1.83 | - | -

Genes: ADH68_RS13755, ADH68_RS03410